Arginine and proline metabolism in an organism or community that the file does not name
Subsystem of Prevotella_9 (cgj-tang/MAMBO_MCMC_run), a genome-scale metabolic model of an organism or community that the file does not name. It holds 3 reactions and 2 genes.
The model file names no subsystems; reactions are grouped by the subsystem or pathway that their identifiers have in BiGG, VMH, KEGG or MetaCyc, so a group may be only a fragment of its pathway.

1. L-Arginine carboxy-lyase, EC 4.1.1.19
   L-Arginine + H+ => CO2 + Agmatine  (cytosol_0)
   Genes: kb|g.2934.peg.625

2. Agmatine iminohydrolase, EC 3.5.3.12
   H2O + Agmatine => NH3 + N-Carbamoylputrescine  (cytosol_0)
   Genes: kb|g.2934.peg.1001

3. L-glutamate 5-semialdehyde dehydratase (spontaneous)
   L-Glutamate5-semialdehyde => H2O + H+ + 1-Pyrroline-5-carboxylate  (cytosol_0)
   Genes: unknown gene